bin36.fa_assembly.RAST.mdl (vicru93/Community-scale-metabolic-modelling-in-AD): Fatty acid elongation
Organism: an organism or community that the file does not name
18 reactions and 11 genes.
The model file names no subsystems; reactions are grouped by the subsystem or pathway that their identifiers have in BiGG, VMH, KEGG or MetaCyc, so a group may be only a fragment of its pathway.

1. (S)-3-Hydroxyhexadecanoyl-CoA:NAD+ oxidoreductase (rxn03239_c0), EC 1.1.1.35, 1.1.1.211
   NAD + (S)-3-Hydroxyhexadecanoyl-CoA <=> NADH + H+ + 3-Oxopalmitoyl-CoA  (cytosol)
   Genes: bin36.fa_assembly.RAST.CDS.315 and bin36.fa_assembly.RAST.CDS.1502

2. myristoyl-CoA:acetylCoA C-myristoyltransferase (rxn02804_c0), EC 2.3.1.16, 2.3.1.155
   CoA + 3-Oxopalmitoyl-CoA => Acetyl-CoA + Myristoyl-CoA  (cytosol)
   Genes: bin36.fa_assembly.RAST.CDS.1500

3. butanoyl-CoA:acetyl-CoA C-butanoyltransferase (rxn00874_c0), EC 2.3.1.16, 2.3.1.9
   Acetyl-CoA + Butyryl-CoA <=> CoA + 3-Oxohexanoyl-CoA  (cytosol)
   Genes: bin36.fa_assembly.RAST.CDS.1500 or (bin36.fa_assembly.RAST.CDS.359 and bin36.fa_assembly.RAST.CDS.1500 and bin36.fa_assembly.RAST.CDS.359_mRNA)

4. (S)-Hydroxyhexanoyl-CoA:NAD+ oxidoreductase (rxn03249_c0), EC 1.1.1.35, 1.1.1.211
   NAD + (S)-Hydroxyhexanoyl-CoA <=> NADH + H+ + 3-Oxohexanoyl-CoA  (cytosol)
   Genes: bin36.fa_assembly.RAST.CDS.315 and bin36.fa_assembly.RAST.CDS.1502

5. (S)-Hydroxydecanoyl-CoA hydro-lyase (rxn03245_c0), EC 4.2.1.17, 4.2.1.74
   (S)-Hydroxydecanoyl-CoA <=> H2O + (2E)-Decenoyl-CoA  (cytosol)
   Genes: bin36.fa_assembly.RAST.CDS.1501_mRNA and bin36.fa_assembly.RAST.CDS.1104 and bin36.fa_assembly.RAST.CDS.1501 and bin36.fa_assembly.RAST.CDS.78 and bin36.fa_assembly.RAST.CDS.1104_mRNA and bin36.fa_assembly.RAST.CDS.78_mRNA

6. (S)-3-Hydroxydodecanoyl-CoA hydro-lyase (rxn02911_c0), EC 4.2.1.17, 4.2.1.74
   (S)-3-Hydroxydodecanoyl-CoA <=> H2O + (2E)-Dodecenoyl-CoA  (cytosol)
   Genes: bin36.fa_assembly.RAST.CDS.1501_mRNA and bin36.fa_assembly.RAST.CDS.1104 and bin36.fa_assembly.RAST.CDS.1501 and bin36.fa_assembly.RAST.CDS.78 and bin36.fa_assembly.RAST.CDS.1104_mRNA and bin36.fa_assembly.RAST.CDS.78_mRNA

7. (S)-3-Hydroxytetradecanoyl-CoA:NAD+ oxidoreductase (rxn06777_c0), EC 1.1.1.35, 1.1.1.211
   NAD + (S)-3-Hydroxytetradecanoyl-CoA <=> NADH + H+ + 3-Oxotetradecanoyl-CoA  (cytosol)
   Genes: bin36.fa_assembly.RAST.CDS.315 and bin36.fa_assembly.RAST.CDS.1502

8. Lauroyl-CoA:acetyl-CoA C-acyltransferase (rxn06510_c0), EC 2.3.1.16
   CoA + 3-Oxotetradecanoyl-CoA => Acetyl-CoA + Lauroyl-CoA  (cytosol)
   Genes: bin36.fa_assembly.RAST.CDS.1500

9. (S)-3-Hydroxyhexadecanoyl-CoA hydro-lyase (rxn03240_c0), EC 4.2.1.17, 4.2.1.74
   (S)-3-Hydroxyhexadecanoyl-CoA <=> H2O + (2E)-Hexadecenoyl-CoA  (cytosol)
   Genes: bin36.fa_assembly.RAST.CDS.1501_mRNA and bin36.fa_assembly.RAST.CDS.1104 and bin36.fa_assembly.RAST.CDS.1501 and bin36.fa_assembly.RAST.CDS.78 and bin36.fa_assembly.RAST.CDS.1104_mRNA and bin36.fa_assembly.RAST.CDS.78_mRNA

10. (S)-Hydroxydecanoyl-CoA:NAD+ oxidoreductase (rxn03244_c0), EC 1.1.1.35, 1.1.1.211
   NAD + (S)-Hydroxydecanoyl-CoA <=> NADH + H+ + 3-Oxodecanoyl-CoA  (cytosol)
   Genes: bin36.fa_assembly.RAST.CDS.315 and bin36.fa_assembly.RAST.CDS.1502

11. Octanoyl-CoA:acetyl-CoA C-acyltransferase (rxn02680_c0), EC 2.3.1.16
   CoA + 3-Oxodecanoyl-CoA => Acetyl-CoA + Octanoyl-CoA  (cytosol)
   Genes: bin36.fa_assembly.RAST.CDS.1500

12. (S)-Hydroxyoctanoyl-CoA hydro-lyase (rxn03247_c0), EC 4.2.1.17, 4.2.1.74
   (S)-Hydroxyoctanoyl-CoA <=> H2O + (2E)-Octenoyl-CoA  (cytosol)
   Genes: bin36.fa_assembly.RAST.CDS.1501_mRNA and bin36.fa_assembly.RAST.CDS.1104 and bin36.fa_assembly.RAST.CDS.1501 and bin36.fa_assembly.RAST.CDS.78 and bin36.fa_assembly.RAST.CDS.1104_mRNA and bin36.fa_assembly.RAST.CDS.78_mRNA

13. (S)-3-Hydroxydodecanoyl-CoA:NAD+ oxidoreductase (rxn03242_c0), EC 1.1.1.35, 1.1.1.211
   NAD + (S)-3-Hydroxydodecanoyl-CoA <=> NADH + H+ + 3-Oxododecanoyl-CoA  (cytosol)
   Genes: bin36.fa_assembly.RAST.CDS.315 and bin36.fa_assembly.RAST.CDS.1502

14. Decanoyl-CoA:acetyl-CoA C-acyltransferase (rxn03243_c0), EC 2.3.1.16
   CoA + 3-Oxododecanoyl-CoA => Acetyl-CoA + Decanoyl-CoA  (cytosol)
   Genes: bin36.fa_assembly.RAST.CDS.1500

15. (S)-3-Hydroxytetradecanoyl-CoA hydro-lyase (rxn03241_c0), EC 4.2.1.17, 4.2.1.74
   (S)-3-Hydroxytetradecanoyl-CoA <=> H2O + (2E)-Tetradecenoyl-CoA  (cytosol)
   Genes: bin36.fa_assembly.RAST.CDS.1501_mRNA and bin36.fa_assembly.RAST.CDS.1104 and bin36.fa_assembly.RAST.CDS.1501 and bin36.fa_assembly.RAST.CDS.78 and bin36.fa_assembly.RAST.CDS.1104_mRNA and bin36.fa_assembly.RAST.CDS.78_mRNA

16. (S)-Hydroxyhexanoyl-CoA hydro-lyase (rxn03250_c0), EC 4.2.1.-, 4.2.1.17, 4.2.1.74
   (S)-Hydroxyhexanoyl-CoA <=> H2O + (2E)-Hexenoyl-CoA  (cytosol)
   Genes: bin36.fa_assembly.RAST.CDS.1501_mRNA and bin36.fa_assembly.RAST.CDS.1104 and bin36.fa_assembly.RAST.CDS.1501 and bin36.fa_assembly.RAST.CDS.78 and bin36.fa_assembly.RAST.CDS.1104_mRNA and bin36.fa_assembly.RAST.CDS.78_mRNA

17. (S)-Hydroxyoctanoyl-CoA:NAD+ oxidoreductase (rxn03246_c0), EC 1.1.1.35, 1.1.1.211
   NAD + (S)-Hydroxyoctanoyl-CoA <=> NADH + H+ + 3-Oxooctanoyl-CoA  (cytosol)
   Genes: bin36.fa_assembly.RAST.CDS.315 and bin36.fa_assembly.RAST.CDS.1502

18. Hexanoyl-CoA:acetyl-CoA C-acyltransferase (rxn03248_c0), EC 2.3.1.16
   CoA + 3-Oxooctanoyl-CoA => Acetyl-CoA + Hexanoyl-CoA  (cytosol)
   Genes: bin36.fa_assembly.RAST.CDS.1500